Thiamine metabolism in Streptococcus oralis SK100
Subsystem of AGORA2 Streptococcus oralis SK100, a genome-scale metabolic model of Streptococcus oralis SK100, version 2.01. It holds 10 reactions and 17 genes.

1. tRNA uracil 4-sulfurtransferase (THII)
   Adenylyl-[ThiS protein] + S-sulfanylcysteine-[IscS protein] + NADPH ⇌ AMP + HS-[IscS protein] + NADP+ + Thiocarboxy-[ThiS protein]  (cytosol)
   Genes: 1095740.3.1225_20.peg

2. thiazole phosphate synthesis (THZPSN)
   ATP + L-cysteine + 1-deoxy-D-xylulose 5-phosphate + L-tyrosine → 4-Hydroxy-benzyl alcohol + 4-Methyl-5-(2-phosphoethyl)-thiazole + L-alanine + AMP + CO2 + H2O + H+ + Diphosphate  (cytosol)
   Genes: unknown genes and (HMPREF1114_RS05135 or WP_000863519.1 or WP_000882886.1 or WP_000639674.1) and unknown genes

3. thiamine-phosphate diphosphorylase (TMPPP), EC 2.5.1.3
   2-Methyl-4-amino-5-hydroxymethylpyrimidine diphosphate + 4-Methyl-5-(2-phosphoethyl)-thiazole + H+ → Diphosphate + Thiamin monophosphate  (cytosol)
   Genes: HMPREF1114_RS10400

4. thiamine-phosphate kinase (TMPK), EC 2.7.4.16
   ATP + Thiamin monophosphate → ADP + Thiamine diphosphate  (cytosol)
   Genes: HMPREF1114_RS09320 or WP_000562387.1

5. Thiamine-phosphate diphosphorylase (TMPPP_1)
   2-Methyl-4-amino-5-hydroxymethylpyrimidine diphosphate + 4-Methyl-5-[2-(phosphonooxy)ethyl]-1,3-thiazole-2-carboxylate + 2 H+ ⇌ CO2 + Diphosphate + Thiamin monophosphate  (cytosol)
   Genes: 1095740.3.1512_5.peg

6. Thiamin Pyrophosphokinase (Ec 2.7.6.2) (TMDPK)
   ATP + Thiamin → AMP + H+ + Thiamine diphosphate  (cytosol)
   Genes: HMPREF1114_RS06945

7. thiaminase (TMN), EC 3.5.99.2
   H2O + Thiamin → 4-Amino-5-hydroxymethyl-2-methylpyrimidine + 4-Methyl-5-(2-hydroxyethyl)-thiazole + H+  (cytosol)
   Genes: HMPREF1114_RS10385 or (WP_000864609.1 or HMPREF1114_RS03435)

8. hydroxymethylpyrimidine kinase (ATP) (HMPK1), EC 2.7.1.49
   4-Amino-5-hydroxymethyl-2-methylpyrimidine + ATP → 4-Amino-2-methyl-5-phosphomethylpyrimidine + ADP + H+  (cytosol)
   Genes: HMPREF1114_RS10405

9. phosphomethylpyrimidine kinase (PMPK), EC 2.7.4.7
   4-Amino-2-methyl-5-phosphomethylpyrimidine + ATP → 2-Methyl-4-amino-5-hydroxymethylpyrimidine diphosphate + ADP  (cytosol)
   Genes: 1095740.3.1513_18.peg

10. hydroxyethylthiazole kinase (HETZK), EC 2.7.1.50
   4-Methyl-5-(2-hydroxyethyl)-thiazole + ATP → 4-Methyl-5-(2-phosphoethyl)-thiazole + ADP + H+  (cytosol)
   Genes: WP_001155204.1 or HMPREF1114_RS10395